A KEGG organism pathway
Organism: Aeromonas schubertii (Prokaryotes > Bacteria > other Gammaproteobacteria > Aeromonas)
Projected from a reference pathway through KEGG orthologs, so not all of it need apply to this organism.
Only part of this genome's gene assignments is listed here.

## Reaction sequence 1
1) alpha-D-Glucose => alpha-D-Glucose 6-phosphate. ATP + alpha-D-Glucose <=> ADP + alpha-D-Glucose 6-phosphate (R01786, EC 2.7.1.2). Catalysed by glucokinase: glk (WL1483_2442). Alternatively: Polyphosphate + alpha-D-Glucose <=> Polyphosphate + alpha-D-Glucose 6-phosphate (R02189, EC 2.7.1.63). Catalysed by polyphosphate glucokinase: ppgK (WL1483_3049).
2) alpha-D-Glucose 6-phosphate <=> D-Fructose 6-phosphate (R13199, EC 5.3.1.9). Catalysed by glucose-6-phosphate isomerase: pgi (WL1483_1037).
3) D-Fructose 6-phosphate => D-Fructose 1,6-bisphosphate. ATP + D-Fructose 6-phosphate <=> ADP + D-Fructose 1,6-bisphosphate (R00756, EC 2.7.1.11). Catalysed by 6-phosphofructokinase 1: pfkA (WL1483_3646).
4) D-Fructose 1,6-bisphosphate <=> Glycerone phosphate + D-Glyceraldehyde 3-phosphate (R01068, EC 4.1.2.13). Catalysed by fructose-bisphosphate aldolase, class II: fba (WL1483_4196).
5) Glycerone phosphate <=> D-Glyceraldehyde 3-phosphate. D-Glyceraldehyde 3-phosphate <=> Glycerone phosphate (R01015, EC 5.3.1.1). Catalysed by triosephosphate isomerase (TIM): tpiA (WL1483_2327).
6) D-Glyceraldehyde 3-phosphate <=> 3-Phospho-D-glyceroyl phosphate. D-Glyceraldehyde 3-phosphate + Orthophosphate + NAD+ <=> 3-Phospho-D-glyceroyl phosphate + NADH + H+ (R01061, EC 1.2.1.12). Catalysed by glyceraldehyde 3-phosphate dehydrogenase (phosphorylating): gap2 (WL1483_3095), gapA (WL1483_676).
7) 3-Phospho-D-glyceroyl phosphate <=> 3-Phospho-D-glycerate. ATP + 3-Phospho-D-glycerate <=> ADP + 3-Phospho-D-glyceroyl phosphate (R01512, EC 2.7.2.3). Catalysed by phosphoglycerate kinase: pgk (WL1483_3517).
8) 3-Phospho-D-glycerate <=> 2-Phospho-D-glycerate. 2-Phospho-D-glycerate <=> 3-Phospho-D-glycerate (R01518, EC 5.4.2.12). Catalysed by 2,3-bisphosphoglycerate-independent phosphoglycerate mutase: gpmI (WL1483_1142).
9) 2-Phospho-D-glycerate <=> Phosphoenolpyruvate. 2-Phospho-D-glycerate <=> Phosphoenolpyruvate + H2O (R00658, EC 4.2.1.11). Catalysed by enolase 1/2/3: eno (WL1483_795).
10) Phosphoenolpyruvate => Pyruvate. ATP + Pyruvate <=> ADP + Phosphoenolpyruvate (R00200, EC 2.7.1.40). Catalysed by pyruvate kinase: pykA (WL1483_1451), pykF (WL1483_3584).

## Reaction sequence 2
1) Acetyl-CoA + Oxaloacetate <=> Citrate. Citrate + CoA <=> Acetyl-CoA + H2O + Oxaloacetate (R00351, EC 2.3.3.1, 2.3.3.5). Catalysed by citrate synthase: gltA (WL1483_1296); 2-methylcitrate synthase: prpC (WL1483_2521).
2) Citrate => Isocitrate. Citrate <=> cis-Aconitate + H2O (R01325, EC 4.2.1.3). Catalysed by aconitate hydratase 2 / 2-methylisocitrate dehydratase: acnB (WL1483_3119). Then: Isocitrate <=> cis-Aconitate + H2O (R01900, EC 4.2.1.3). Catalysed by aconitate hydratase 2 / 2-methylisocitrate dehydratase: acnB. Alternatively: Citrate <=> Isocitrate (R01324, EC 4.2.1.3). Catalysed by aconitate hydratase 2 / 2-methylisocitrate dehydratase: acnB.
3) Isocitrate => 2-Oxoglutarate. Isocitrate + NADP+ <=> Oxalosuccinate + NADPH + H+ (R01899, EC 1.1.1.42). Catalysed by isocitrate dehydrogenase: icd (WL1483_3527). Then: Oxalosuccinate <=> 2-Oxoglutarate + CO2 (R00268, EC 1.1.1.42). Catalysed by isocitrate dehydrogenase: icd. Alternatively: Isocitrate + NADP+ <=> 2-Oxoglutarate + CO2 + NADPH + H+ (R00267, EC 1.1.1.42). Catalysed by isocitrate dehydrogenase: icd. Alternatively: Isocitrate + NAD+ <=> 2-Oxoglutarate + CO2 + NADH + H+ (R00709, EC 1.1.1.41). Catalysed by isocitrate dehydrogenase (NAD+): idh5 (WL1483_4388).
4) 2-Oxoglutarate + Enzyme N6-(lipoyl)lysine => [Dihydrolipoyllysine-residue succinyltransferase] S-succinyldihydrolipoyllysine. 2-Oxoglutarate + Thiamin diphosphate <=> 3-Carboxy-1-hydroxypropyl-ThPP + CO2 (R00621, EC 1.2.4.2). Catalysed by 2-oxoglutarate dehydrogenase E1 component: sucA (WL1483_1322). Then: 3-Carboxy-1-hydroxypropyl-ThPP + Enzyme N6-(lipoyl)lysine <=> [Dihydrolipoyllysine-residue succinyltransferase] S-succinyldihydrolipoyllysine + Thiamin diphosphate (R03316, EC 1.2.4.2). Catalysed by 2-oxoglutarate dehydrogenase E1 component: sucA. Alternatively: 2-Oxoglutarate + Enzyme N6-(lipoyl)lysine <=> [Dihydrolipoyllysine-residue succinyltransferase] S-succinyldihydrolipoyllysine + CO2 (R01700, EC 1.2.4.2). Catalysed by 2-oxoglutarate dehydrogenase E1 component: sucA.
5) [Dihydrolipoyllysine-residue succinyltransferase] S-succinyldihydrolipoyllysine => Succinyl-CoA + Enzyme N6-(dihydrolipoyl)lysine. Succinyl-CoA + Enzyme N6-(dihydrolipoyl)lysine <=> CoA + [Dihydrolipoyllysine-residue succinyltransferase] S-succinyldihydrolipoyllysine (R02570, EC 2.3.1.61). Catalysed by 2-oxoglutarate dehydrogenase E2 component (dihydrolipoamide succinyltransferase): sucB (WL1483_1912).
6) Enzyme N6-(dihydrolipoyl)lysine => Enzyme N6-(lipoyl)lysine. Enzyme N6-(dihydrolipoyl)lysine + NAD+ <=> Enzyme N6-(lipoyl)lysine + NADH + H+ (R07618, EC 1.8.1.4). Catalysed by dihydrolipoyl dehydrogenase: lpd (WL1483_2426).
7) Succinyl-CoA <=> Succinate. ATP + Succinate + CoA <=> ADP + Orthophosphate + Succinyl-CoA (R00405, EC 6.2.1.5). Catalysed by succinyl-CoA synthetase alpha subunit: sucD (WL1483_650); succinyl-CoA synthetase beta subunit: sucC (WL1483_944).
8) Succinate <=> Fumarate. Quinone + Succinate <=> Hydroquinone + Fumarate (R02164, EC 1.3.5.1). Catalysed by succinate dehydrogenase flavoprotein subunit: sdhA (WL1483_2898); succinate dehydrogenase iron-sulfur subunit: sdhB (WL1483_1465); succinate dehydrogenase cytochrome b subunit: sdhC (WL1483_4150); succinate dehydrogenase membrane anchor subunit: sdhD (WL1483_2727); succinate dehydrogenase flavoprotein subunit: frdA (WL1483_3443); succinate dehydrogenase iron-sulfur subunit: frdB (WL1483_1030); succinate dehydrogenase subunit C: frdC (WL1483_3934); succinate dehydrogenase subunit D: frdD (WL1483_1918).
9) Fumarate <=> (S)-Malate. (S)-Malate <=> Fumarate + H2O (R01082, EC 4.2.1.2). Catalysed by fumarate hydratase, class I: WL1483_3139.
10) (S)-Malate <=> Oxaloacetate. (S)-Malate + NAD+ <=> Oxaloacetate + NADH + H+ (R00342, EC 1.1.1.37). Catalysed by malate dehydrogenase: mdh (WL1483_240).

## Reaction sequence 3
1) D-Fructose 6-phosphate + D-Glyceraldehyde 3-phosphate <=> D-Erythrose 4-phosphate + D-Xylulose 5-phosphate (R01067, EC 2.2.1.1). Catalysed by transketolase: tkt1 (WL1483_4343).
2) D-Erythrose 4-phosphate + D-Fructose 6-phosphate <=> Sedoheptulose 7-phosphate + D-Glyceraldehyde 3-phosphate. Sedoheptulose 7-phosphate + D-Glyceraldehyde 3-phosphate <=> D-Erythrose 4-phosphate + D-Fructose 6-phosphate (R08575, EC 2.2.1.2). Catalysed by transaldolase: tal (WL1483_1654).
3) Sedoheptulose 7-phosphate + D-Glyceraldehyde 3-phosphate <=> D-Ribose 5-phosphate + D-Xylulose 5-phosphate (R01641, EC 2.2.1.1). Catalysed by transketolase: tkt1.
4) D-Xylulose 5-phosphate <=> D-Ribulose 5-phosphate. D-Ribulose 5-phosphate <=> D-Xylulose 5-phosphate (R01529, EC 5.1.3.1). Catalysed by ribulose-phosphate 3-epimerase: rpe (WL1483_3061).
5) D-Ribulose 5-phosphate <=> D-Ribose 5-phosphate. D-Ribose 5-phosphate <=> D-Ribulose 5-phosphate (R01056, EC 5.3.1.6). Catalysed by ribose 5-phosphate isomerase A: rpiA (WL1483_3256).

## Reaction sequence 4 (genes listed for only part of it)
1) Oxaloacetate + Propanoyl-CoA <=> 2-Methylcitrate. 2-Methylcitrate + CoA <=> Propanoyl-CoA + Oxaloacetate + H2O (R00931, EC 2.3.3.5). Catalysed by 2-methylcitrate synthase: prpC.
2) 2-Methylcitrate => 2-Methyl-trans-aconitate. Reaction R11263.
3) 2-Methyl-trans-aconitate => (Z)-But-2-ene-1,2,3-tricarboxylate. Reaction R11264.
  Alternative to steps 2-3: 2-Methylcitrate => (Z)-But-2-ene-1,2,3-tricarboxylate. 2-Methylcitrate <=> (Z)-But-2-ene-1,2,3-tricarboxylate + H2O (R04424, EC 4.2.1.79). Catalysed by 2-methylcitrate dehydratase: prpD (WL1483_3556).
4) (Z)-But-2-ene-1,2,3-tricarboxylate <=> (2S,3R)-3-Hydroxybutane-1,2,3-tricarboxylate. (2S,3R)-3-Hydroxybutane-1,2,3-tricarboxylate <=> (Z)-But-2-ene-1,2,3-tricarboxylate + H2O (R04425, EC 4.2.1.99). Catalysed by aconitate hydratase 2 / 2-methylisocitrate dehydratase: acnB.
5) (2S,3R)-3-Hydroxybutane-1,2,3-tricarboxylate <=> Succinate. (2S,3R)-3-Hydroxybutane-1,2,3-tricarboxylate <=> Pyruvate + Succinate (R00409, EC 4.1.3.30). Catalysed by isocitrate/methylisocitrate lyase: aceA (WL1483_348); methylisocitrate lyase: prpB (WL1483_3481).
6) Succinate <=> Fumarate. Reaction R02164 (sdhA, sdhB, sdhC, sdhD, frdA, frdB, frdC, frdD), as in step 8 of reaction sequence 2.
7) Fumarate <=> (S)-Malate. Reaction R01082 (WL1483_3139), as in step 9 of reaction sequence 2.
8) (S)-Malate <=> Oxaloacetate. Reaction R00342 (mdh), as in step 10 of reaction sequence 2.

## Reaction sequence 5
1) Acetyl-CoA + Oxaloacetate <=> Citrate. Reaction R00351 (gltA, prpC), as in step 1 of reaction sequence 2.
2) Citrate => cis-Aconitate. Reaction R01325 (acnB), as in step 2 of reaction sequence 2.
3) cis-Aconitate => Isocitrate. Reaction R01900 (acnB), as in step 2 of reaction sequence 2.
4) Isocitrate => Glyoxylate. Isocitrate <=> Succinate + Glyoxylate (R00479, EC 4.1.3.1). Catalysed by isocitrate/methylisocitrate lyase: aceA.
5) Acetyl-CoA + Glyoxylate <=> (S)-Malate. (S)-Malate + CoA <=> Acetyl-CoA + H2O + Glyoxylate (R00472, EC 2.3.3.9). Catalysed by malate synthase: aceB (WL1483_895).
6) (S)-Malate <=> Oxaloacetate. Reaction R00342 (mdh), as in step 10 of reaction sequence 2.

## Reaction sequence 6
1) Glycine + Lipoylprotein <=> [Protein]-S8-aminomethyldihydrolipoyllysine + CO2 (R03425, EC 1.4.4.2). Catalysed by glycine cleavage system P protein (glycine dehydrogenase): gcvP (WL1483_1243).
2) [Protein]-S8-aminomethyldihydrolipoyllysine + Tetrahydrofolate <=> Dihydrolipoylprotein + 5,10-Methylenetetrahydrofolate + Ammonia (R04125, EC 2.1.2.10). Catalysed by glycine cleavage system T protein (aminomethyltransferase): gcvT (WL1483_490).
3) Dihydrolipoylprotein => Lipoylprotein. Dihydrolipoylprotein + NAD+ <=> Lipoylprotein + NADH + H+ (R03815, EC 1.8.1.4). Catalysed by dihydrolipoyl dehydrogenase: lpd.
4) From the substrate of step 2: Glycine + Tetrahydrofolate => Ammonia + 5,10-Methylenetetrahydrofolate. Glycine + Tetrahydrofolate + NAD+ <=> 5,10-Methylenetetrahydrofolate + Ammonia + CO2 + NADH + H+ (R01221, EC 1.4.1.27). Catalysed by glycine cleavage system P protein (glycine dehydrogenase): gcvP; dihydrolipoyl dehydrogenase: lpd; glycine cleavage system T protein (aminomethyltransferase): gcvT; glycine cleavage system H protein: gcvH (WL1483_987).

## Reaction sequence 7
1) 3-Phospho-D-glycerate => 3-Phosphonooxypyruvate. 3-Phospho-D-glycerate + NAD+ <=> 3-Phosphonooxypyruvate + NADH + H+ (R01513, EC 1.1.1.95). Catalysed by D-3-phosphoglycerate dehydrogenase / 2-oxoglutarate reductase: serA (WL1483_1490), WL1483_3694.
2) 3-Phosphonooxypyruvate => O-Phospho-L-serine. O-Phospho-L-serine + 2-Oxoglutarate <=> 3-Phosphonooxypyruvate + L-Glutamate (R04173, EC 2.6.1.52). Catalysed by phosphoserine aminotransferase: serC (WL1483_3496).
3) O-Phospho-L-serine => L-Serine. O-Phospho-L-serine + H2O <=> L-Serine + Orthophosphate (R00582, EC 3.1.3.3). Catalysed by phosphoserine phosphatase: WL1483_4321, WL1483_521.

## Reaction sequence 8
1) Pyruvate + Thiamin diphosphate => 2-(alpha-Hydroxyethyl)thiamine diphosphate. Pyruvate + Thiamin diphosphate <=> 2-(alpha-Hydroxyethyl)thiamine diphosphate + CO2 (R00014, EC 1.2.4.1). Catalysed by pyruvate dehydrogenase E1 component: aceE (WL1483_2434).
2) 2-(alpha-Hydroxyethyl)thiamine diphosphate + Enzyme N6-(lipoyl)lysine <=> [Dihydrolipoyllysine-residue acetyltransferase] S-acetyldihydrolipoyllysine + Thiamin diphosphate (R03270, EC 1.2.4.1). Catalysed by pyruvate dehydrogenase E1 component: aceE.
3) [Dihydrolipoyllysine-residue acetyltransferase] S-acetyldihydrolipoyllysine => Acetyl-CoA + Enzyme N6-(dihydrolipoyl)lysine. Acetyl-CoA + Enzyme N6-(dihydrolipoyl)lysine <=> CoA + [Dihydrolipoyllysine-residue acetyltransferase] S-acetyldihydrolipoyllysine (R02569, EC 2.3.1.12). Catalysed by pyruvate dehydrogenase E2 component (dihydrolipoyllysine-residue acetyltransferase): aceF (WL1483_2950).
  Alternative to steps 1-3: Pyruvate => Acetyl-CoA. Pyruvate + CoA + NAD+ <=> Acetyl-CoA + CO2 + NADH + H+ (R00209, EC 1.2.1.104). Catalysed by pyruvate dehydrogenase E1 component: aceE; dihydrolipoyl dehydrogenase: lpd; pyruvate dehydrogenase E2 component (dihydrolipoyllysine-residue acetyltransferase): aceF. Alternatively: 2 Reduced ferredoxin + Acetyl-CoA + CO2 + 2 H+ <=> 2 Oxidized ferredoxin + Pyruvate + CoA (R01196, EC 1.2.7.1). Catalysed by pyruvate-ferredoxin/flavodoxin oxidoreductase: nifJ (WL1483_3102). Alternatively: Pyruvate + CoA + Oxidized flavodoxin <=> Acetyl-CoA + CO2 + Reduced flavodoxin (R10866, EC 1.2.8.1). Catalysed by pyruvate-ferredoxin/flavodoxin oxidoreductase: nifJ.
4) Enzyme N6-(dihydrolipoyl)lysine => Enzyme N6-(lipoyl)lysine. Reaction R07618 (lpd), as in step 6 of reaction sequence 2.

## Reaction sequence 9
1) L-Serine => O-Acetyl-L-serine. L-Serine + Acetyl-CoA <=> O-Acetyl-L-serine + CoA (R00586, EC 2.3.1.30). Catalysed by serine O-acetyltransferase: cysE (WL1483_1762).
2) O-Acetyl-L-serine + Hydrogen sulfide => L-Cysteine. O-Acetyl-L-serine + Hydrogen sulfide <=> L-Cysteine + Acetate (R00897, EC 2.5.1.47). Catalysed by cysteine synthase: cysK (WL1483_2587).

## Reaction sequence 10
1) Acetyl-CoA <=> Acetyl phosphate. Acetyl-CoA + Orthophosphate <=> CoA + Acetyl phosphate (R00230, EC 2.3.1.8). Catalysed by phosphate acetyltransferase: pta (WL1483_287).
2) Acetyl phosphate <=> Acetate. ATP + Acetate <=> ADP + Acetyl phosphate (R00315, EC 2.7.2.1). Catalysed by acetate kinase: ackA (WL1483_2377), ackA (WL1483_3938).

## Reaction sequence 11 (genes listed for only part of it)
1) CO2 + D-Ribulose 1,5-bisphosphate => 3-Phospho-D-glycerate. Reaction R00024.
2) 3-Phospho-D-glycerate <=> 3-Phospho-D-glyceroyl phosphate. Reaction R01512 (pgk), as in step 7 of reaction sequence 1.
3) 3-Phospho-D-glyceroyl phosphate <=> D-Glyceraldehyde 3-phosphate. Reaction R01061 (gap2, gapA), as in step 6 of reaction sequence 1.
4) D-Glyceraldehyde 3-phosphate <=> Glycerone phosphate. Reaction R01015 (tpiA), as in step 5 of reaction sequence 1.
5) D-Glyceraldehyde 3-phosphate + Glycerone phosphate <=> D-Fructose 1,6-bisphosphate. Reaction R01068 (fba), as in step 4 of reaction sequence 1.
6) D-Fructose 1,6-bisphosphate => D-Fructose 6-phosphate. D-Fructose 1,6-bisphosphate + H2O <=> D-Fructose 6-phosphate + Orthophosphate (R00762, EC 3.1.3.11). Catalysed by fructose-1,6-bisphosphatase II: glpX (WL1483_2657); fructose-1,6-bisphosphatase I: fbp (WL1483_2111).
7) D-Fructose 6-phosphate + D-Glyceraldehyde 3-phosphate <=> D-Erythrose 4-phosphate + D-Xylulose 5-phosphate. Reaction R01067 (tkt1), as in step 1 of reaction sequence 3.
8) D-Erythrose 4-phosphate + Glycerone phosphate => Sedoheptulose 1,7-bisphosphate. Sedoheptulose 1,7-bisphosphate <=> Glycerone phosphate + D-Erythrose 4-phosphate (R01829, EC 4.1.2.13). Catalysed by fructose-bisphosphate aldolase, class II: fba.
9) From the product of step 7: D-Erythrose 4-phosphate + D-Fructose 6-phosphate <=> Sedoheptulose 7-phosphate + D-Glyceraldehyde 3-phosphate. Reaction R08575 (tal), as in step 2 of reaction sequence 3.
10) From the product of step 8: Sedoheptulose 1,7-bisphosphate => Sedoheptulose 7-phosphate. Reaction R01845.
11) Sedoheptulose 7-phosphate + D-Glyceraldehyde 3-phosphate <=> D-Ribose 5-phosphate + D-Xylulose 5-phosphate. Reaction R01641 (tkt1), as in step 3 of reaction sequence 3.
12) D-Ribose 5-phosphate <=> D-Ribulose 5-phosphate. Reaction R01056 (rpiA), as in step 5 of reaction sequence 3.
13) From the product of step 11: D-Xylulose 5-phosphate <=> D-Ribulose 5-phosphate. Reaction R01529 (rpe), as in step 4 of reaction sequence 3.
14) D-Ribulose 5-phosphate => D-Ribulose 1,5-bisphosphate. ATP + D-Ribulose 5-phosphate <=> ADP + D-Ribulose 1,5-bisphosphate (R01523, EC 2.7.1.19). Catalysed by phosphoribulokinase: prkB (WL1483_4025).

## Reaction sequence 12 (genes listed for only part of it)
1) Acetyl-CoA <=> Pyruvate. Reaction R01196 (nifJ), as in the alternative to steps 1-3 of reaction sequence 8. Alternatively: Reaction R10866 (nifJ), as in the alternative to steps 1-3 of reaction sequence 8.
2) Pyruvate => Phosphoenolpyruvate. ATP + Pyruvate + H2O <=> AMP + Phosphoenolpyruvate + Orthophosphate (R00199, EC 2.7.9.2). Catalysed by pyruvate, water dikinase: ppsA (WL1483_3388).
3) Phosphoenolpyruvate => Oxaloacetate. Orthophosphate + Oxaloacetate <=> H2O + Phosphoenolpyruvate + CO2 (R00345, EC 4.1.1.31). Catalysed by phosphoenolpyruvate carboxylase: ppc (WL1483_52).
4) Oxaloacetate <=> (S)-Malate. Reaction R00342 (mdh), as in step 10 of reaction sequence 2.
5) (S)-Malate <=> Fumarate. Reaction R01082 (WL1483_3139), as in step 9 of reaction sequence 2.
6) Fumarate <=> Succinate. Reaction R02164 (sdhA, sdhB, sdhC, sdhD, frdA, frdB, frdC, frdD), as in step 8 of reaction sequence 2.
7) Succinate <=> Succinyl-CoA. Reaction R00405 (sucD, sucC), as in step 7 of reaction sequence 2.
8) Succinyl-CoA <=> 2-Oxoglutarate. Reaction R01197.
9) 2-Oxoglutarate <=> Isocitrate. Reaction R00267 (icd), as in step 3 of reaction sequence 2.
10) Isocitrate => cis-Aconitate. Reaction R01900 (acnB), as in step 2 of reaction sequence 2.
11) cis-Aconitate => Citrate. Reaction R01325 (acnB), as in step 2 of reaction sequence 2.
12) Citrate => (3S)-Citryl-CoA. Reaction R01322.
13) (3S)-Citryl-CoA => Oxaloacetate + Acetyl-CoA. Reaction R00354.

## Reaction sequence 13 (genes listed for only part of it)
1) Glycine => L-Serine. 5,10-Methylenetetrahydrofolate + Glycine + H2O <=> Tetrahydrofolate + L-Serine (R00945, EC 2.1.2.1). Catalysed by glycine hydroxymethyltransferase: glyA (WL1483_809).
2) L-Serine => Hydroxypyruvate. Reaction R00588.
3) Hydroxypyruvate => D-Glycerate. D-Glycerate + NAD+ <=> Hydroxypyruvate + NADH + H+ (R01388, EC 1.1.1.29). Catalysed by glycerate dehydrogenase: WL1483_4403.
4) D-Glycerate => 2-Phospho-D-glycerate. Reaction R08572.
5) 2-Phospho-D-glycerate <=> Phosphoenolpyruvate. Reaction R00658 (eno), as in step 9 of reaction sequence 1.
6) Phosphoenolpyruvate => Oxaloacetate. Reaction R00345 (ppc), as in step 3 of reaction sequence 12.
7) Oxaloacetate <=> (S)-Malate. Reaction R00342 (mdh), as in step 10 of reaction sequence 2.
8) (S)-Malate => L-Malyl-CoA. Reaction R01256.
9) L-Malyl-CoA <=> Glyoxylate. Reaction R00473.
10) Glyoxylate => Glycine. Reaction R00588.

## Reaction sequence 14 (genes listed for only part of it)
1) beta-D-Glucose 6-phosphate => D-Glucono-1,5-lactone 6-phosphate. Reaction R02736.
2) D-Glucono-1,5-lactone 6-phosphate => 6-Phospho-D-gluconate. Reaction R02035.
3) 6-Phospho-D-gluconate => 2-Dehydro-3-deoxy-6-phospho-D-gluconate. 6-Phospho-D-gluconate <=> 2-Dehydro-3-deoxy-6-phospho-D-gluconate + H2O (R02036, EC 4.2.1.12). Catalysed by phosphogluconate dehydratase: edd (WL1483_2653).
4) 2-Dehydro-3-deoxy-6-phospho-D-gluconate <=> D-Glyceraldehyde 3-phosphate + Pyruvate (R05605, EC 4.1.2.14). Catalysed by 2-dehydro-3-deoxyphosphogluconate aldolase / (4S)-4-hydroxy-2-oxoglutarate aldolase: eda (WL1483_929).

## Further reactions
  Acetyl-CoA => Malonyl-CoA. ATP + Acetyl-CoA + HCO3- <=> ADP + Orthophosphate + Malonyl-CoA (R00742, EC 6.4.1.2). Catalysed by acetyl-CoA carboxylase, biotin carboxylase subunit: accC (WL1483_1670); acetyl-CoA carboxylase carboxyl transferase subunit alpha: accA (WL1483_3628); acetyl-CoA carboxylase carboxyl transferase subunit beta: accD (WL1483_3683); acetyl-CoA carboxylase biotin carboxyl carrier protein: accB (WL1483_1227).
  3-Hydroxypropionyl-CoA => Propenoyl-CoA. 3-Hydroxypropionyl-CoA <=> Propenoyl-CoA + H2O (R03045, EC 4.2.1.17). Catalysed by 3-hydroxyacyl-CoA dehydrogenase / enoyl-CoA hydratase / 3-hydroxybutyryl-CoA epimerase: fadJ (WL1483_2440); 3-hydroxyacyl-CoA dehydrogenase / enoyl-CoA hydratase / 3-hydroxybutyryl-CoA epimerase / enoyl-CoA isomerase: fadB (WL1483_3914).
  Crotonoyl-CoA <=> (S)-3-Hydroxybutanoyl-CoA. (S)-3-Hydroxybutanoyl-CoA <=> Crotonoyl-CoA + H2O (R03026, EC 4.2.1.17). Catalysed by 3-hydroxyacyl-CoA dehydrogenase / enoyl-CoA hydratase / 3-hydroxybutyryl-CoA epimerase: fadJ; 3-hydroxyacyl-CoA dehydrogenase / enoyl-CoA hydratase / 3-hydroxybutyryl-CoA epimerase / enoyl-CoA isomerase: fadB.
  (S)-3-Hydroxybutanoyl-CoA <=> Acetoacetyl-CoA. (S)-3-Hydroxybutanoyl-CoA + NAD+ <=> Acetoacetyl-CoA + NADH + H+ (R01975, EC 1.1.1.35). Catalysed by 3-hydroxyacyl-CoA dehydrogenase / enoyl-CoA hydratase / 3-hydroxybutyryl-CoA epimerase: fadJ; 3-hydroxyacyl-CoA dehydrogenase / enoyl-CoA hydratase / 3-hydroxybutyryl-CoA epimerase / enoyl-CoA isomerase: fadB.
  Acetoacetyl-CoA <=> Acetyl-CoA. 2 Acetyl-CoA <=> CoA + Acetoacetyl-CoA (R00238, EC 2.3.1.9). Catalysed by acetyl-CoA C-acetyltransferase: WL1483_4713.
  Hydrogen peroxide => Oxygen. 2 Hydrogen peroxide <=> Oxygen + 2 H2O (R00009, EC 1.11.1.6). Catalysed by catalase: WL1483_4873.
  (S)-Malate <=> Pyruvate. (S)-Malate + NAD+ <=> Pyruvate + CO2 + NADH + H+ (R00214, EC 1.1.1.38). Catalysed by malate dehydrogenase (oxaloacetate-decarboxylating): maeA (WL1483_3413), maeA (WL1483_654), maeA (WL1483_720).
  Acetate => Acetyl-CoA. ATP + Acetate + CoA <=> AMP + Diphosphate + Acetyl-CoA (R00235, EC 6.2.1.1). Catalysed by acetyl-CoA synthetase: acsA (WL1483_628).
  Formate + Tetrahydrofolate => 10-Formyltetrahydrofolate. Tetrahydrofolate + Formate + ATP <=> ADP + Orthophosphate + 10-Formyltetrahydrofolate (R00943, EC 6.3.4.3). Catalysed by formate--tetrahydrofolate ligase: fhs (WL1483_2220).
  10-Formyltetrahydrofolate => 5,10-Methenyltetrahydrofolate. 5,10-Methenyltetrahydrofolate + H2O <=> 10-Formyltetrahydrofolate + H+ (R01655, EC 3.5.4.9). Catalysed by methylenetetrahydrofolate dehydrogenase (NADP+) / methenyltetrahydrofolate cyclohydrolase: folD (WL1483_2101).
  5,10-Methenyltetrahydrofolate => 5,10-Methylenetetrahydrofolate. 5,10-Methylenetetrahydrofolate + NADP+ <=> 5,10-Methenyltetrahydrofolate + NADPH (R01220, EC 1.5.1.5). Catalysed by methylenetetrahydrofolate dehydrogenase (NADP+) / methenyltetrahydrofolate cyclohydrolase: folD.
  5,10-Methylenetetrahydrofolate => 5-Methyltetrahydrofolate. 5-Methyltetrahydrofolate + NAD+ <=> 5,10-Methylenetetrahydrofolate + NADH + H+ (R07168, EC 1.5.1.54). Catalysed by methylenetetrahydrofolate reductase (NADH): metF (WL1483_3431).
  3-Oxopropanoate => Acetyl-CoA. 3-Oxopropanoate + CoA + NAD+ <=> Acetyl-CoA + CO2 + NADH + H+ (R00705, EC 1.2.1.18, 1.2.1.27). Catalysed by malonate-semialdehyde dehydrogenase (acetylating) / methylmalonate-semialdehyde dehydrogenase: mmsA (WL1483_174), bauC (WL1483_3111).
  3-Oxopropanoate => Acetyl-CoA. 3-Oxopropanoate + CoA + NADP+ <=> Acetyl-CoA + CO2 + NADPH + H+ (R00706, EC 1.2.1.18). Catalysed by malonate-semialdehyde dehydrogenase (acetylating) / methylmalonate-semialdehyde dehydrogenase: mmsA, bauC.
  Oxaloacetate => Phosphoenolpyruvate. ATP + Oxaloacetate <=> ADP + Phosphoenolpyruvate + CO2 (R00341, EC 4.1.1.49). Catalysed by phosphoenolpyruvate carboxykinase (ATP): pckA (WL1483_532).
  (S)-Malate <=> Pyruvate + CO2. (S)-Malate + NADP+ <=> Pyruvate + CO2 + NADPH + H+ (R00216, EC 1.1.1.40). Catalysed by malate dehydrogenase (oxaloacetate-decarboxylating)(NADP+): maeB (WL1483_3811).
  D-Ribose 5-phosphate <=> 5-Phospho-alpha-D-ribose 1-diphosphate. ATP + D-Ribose 5-phosphate <=> AMP + 5-Phospho-alpha-D-ribose 1-diphosphate (R01049, EC 2.7.6.1). Catalysed by ribose-phosphate pyrophosphokinase: prs (WL1483_703).
  Crotonoyl-CoA => Butanoyl-CoA. Butanoyl-CoA + NAD+ <=> Crotonoyl-CoA + NADH + H+ (R01171, EC 1.3.1.44). Catalysed by enoyl-[acyl-carrier protein] reductase / trans-2-enoyl-CoA reductase (NAD+): WL1483_4528, WL1483_4768.
  2-Oxoglutarate => Succinyl-CoA. 2-Oxoglutarate + CoA + NAD+ <=> Succinyl-CoA + CO2 + NADH + H+ (R08549, EC 1.2.1.105). Catalysed by 2-oxoglutarate dehydrogenase E1 component: sucA; dihydrolipoyl dehydrogenase: lpd; 2-oxoglutarate dehydrogenase E2 component (dihydrolipoamide succinyltransferase): sucB.
  alpha-D-Glucose 6-phosphate <=> beta-D-Fructose 6-phosphate (R02740, EC 5.3.1.9). Catalysed by glucose-6-phosphate isomerase: pgi.
  L-Serine => Ammonia + Pyruvate. L-Serine <=> Pyruvate + Ammonia (R00220, EC 4.3.1.17, 4.3.1.19). Catalysed by L-serine dehydratase: sdaA (WL1483_1785); threonine dehydratase: ilvA (WL1483_1569).
  Ammonia => Carbamoyl phosphate. ATP + Ammonia + HCO3- <=> ADP + Carbamoyl phosphate + H2O (R00150, EC 2.7.2.2). Catalysed by carbamate kinase: yqeA (WL1483_2048), arcC (WL1483_3038).
  Formate => CO2. Formate + NAD+ <=> H+ + CO2 + NADH (R00519, EC 1.17.1.9). Catalysed by formate dehydrogenase major subunit: WL1483_1059; formate dehydrogenase iron-sulfur subunit: fdhB1 (WL1483_2853); formate dehydrogenase subunit gamma: WL1483_1474.
  D-Gluconic acid => 6-Phospho-D-gluconate. ATP + D-Gluconic acid <=> ADP + 6-Phospho-D-gluconate (R01737, EC 2.7.1.12). Catalysed by gluconokinase: idnK (WL1483_3878).

The pathway described above: Carbon metabolism - Aeromonas schubertii
KEGG pathway asr01200
Class: Pathway map

## Modules complete in this genome
  Serine biosynthesis, glycerate-3P => serine (M00020)
  Cysteine biosynthesis, serine => cysteine (M00021)
  Citrate cycle, first carbon oxidation, oxaloacetate => 2-oxoglutarate (M00010)
  Citrate cycle, second carbon oxidation, 2-oxoglutarate => oxaloacetate (M00011)
  Glyoxylate cycle (M00012)
  Glycolysis, core module involving three-carbon compounds (M00002)
  PRPP biosynthesis, ribose-5P => PRPP (M00005)
  Glycolysis (Embden-Meyerhof pathway), glucose => pyruvate (M00001)
  Pentose phosphate pathway, non-oxidative phase, fructose-6P => ribose-5P (M00007)
  Citrate cycle (TCA cycle, Krebs cycle) (M00009)
  Glycine cleavage system (M00621)
  Phosphate acetyltransferase-acetate kinase pathway, acetyl-CoA => acetate (M00579)
  CAM (Crassulacean acid metabolism), dark (M00168)
  Pyruvate oxidation, pyruvate => acetyl-CoA (M00307)
  Methylcitrate cycle (M00982)
